Pathway: Peptidoglycan biosynthesis - Burkholderia sp. HB1
KEGG pathway buq00550
Organism: Burkholderia sp. HB1 (Prokaryotes > Bacteria > Betaproteobacteria > Burkholderia)
Derived from the reference map by orthology, which does not show that the pathway is active here.
Class: Metabolism > Glycan biosynthesis and metabolism

Reactions
* UDP-N-acetyl-alpha-D-glucosamine => UDP-N-acetyl-3-(1-carboxyvinyl)-D-glucosamine. Phosphoenolpyruvate + UDP-N-acetyl-alpha-D-glucosamine <=> UDP-N-acetyl-3-(1-carboxyvinyl)-D-glucosamine + Orthophosphate (R00660, EC 2.5.1.7). Catalysed by UDP-N-acetylglucosamine 1-carboxyvinyltransferase: AC233_16270.
* UDP-N-acetyl-3-(1-carboxyvinyl)-D-glucosamine => UDP-N-acetylmuramate. UDP-N-acetylmuramate + NAD+ <=> UDP-N-acetyl-3-(1-carboxyvinyl)-D-glucosamine + NADH + H+ (R03191, EC 1.3.1.98). Catalysed by UDP-N-acetylmuramate dehydrogenase: AC233_14530.
* UDP-N-acetylmuramate => UDP-N-acetylmuramoyl-L-alanine. ATP + UDP-N-acetylmuramate + L-Alanine <=> ADP + Orthophosphate + UDP-N-acetylmuramoyl-L-alanine (R03193, EC 6.3.2.8). Catalysed by UDP-N-acetylmuramate--alanine ligase: murC (AC233_15785).
* UDP-N-acetylmuramoyl-L-alanine => UDP-N-acetylmuramoyl-L-alanyl-D-glutamate. ATP + UDP-N-acetylmuramoyl-L-alanine + D-Glutamate <=> ADP + Orthophosphate + UDP-N-acetylmuramoyl-L-alanyl-D-glutamate (R02783, EC 6.3.2.9). Catalysed by UDP-N-acetylmuramoylalanine--D-glutamate ligase: AC233_15800.
* UDP-N-acetylmuramoyl-L-alanyl-gamma-D-glutamyl-L-lysine + D-Alanyl-D-alanine => UDPMurNAc(oyl-L-Ala-D-gamma-Glu-L-Lys-D-Ala-D-Ala). ATP + UDP-N-acetylmuramoyl-L-alanyl-gamma-D-glutamyl-L-lysine + D-Alanyl-D-alanine <=> ADP + Orthophosphate + UDPMurNAc(oyl-L-Ala-D-gamma-Glu-L-Lys-D-Ala-D-Ala) (R04573, EC 6.3.2.10). Catalysed by UDP-N-acetylmuramoyl-tripeptide--D-alanyl-D-alanine ligase: AC233_15810.
* UDPMurNAc(oyl-L-Ala-D-gamma-Glu-L-Lys-D-Ala-D-Ala) + di-trans,poly-cis-Undecaprenyl phosphate => MurAc(oyl-L-Ala-D-gamma-Glu-L-Lys-D-Ala-D-Ala)-diphospho-undecaprenol. UDPMurNAc(oyl-L-Ala-D-gamma-Glu-L-Lys-D-Ala-D-Ala) + di-trans,poly-cis-Undecaprenyl phosphate <=> UMP + MurAc(oyl-L-Ala-D-gamma-Glu-L-Lys-D-Ala-D-Ala)-diphospho-undecaprenol (R05629, EC 2.7.8.13). Catalysed by phospho-N-acetylmuramoyl-pentapeptide-transferase: AC233_15805.
* MurAc(oyl-L-Ala-D-gamma-Glu-L-Lys-D-Ala-D-Ala)-diphospho-undecaprenol => Undecaprenyl-diphospho-N-acetylmuramoyl-(N-acetylglucosamine)-L-alanyl-gamma-D-glutamyl-L-lysyl-D-alanyl-D-alanine. MurAc(oyl-L-Ala-D-gamma-Glu-L-Lys-D-Ala-D-Ala)-diphospho-undecaprenol + UDP-N-acetyl-alpha-D-glucosamine <=> Undecaprenyl-diphospho-N-acetylmuramoyl-(N-acetylglucosamine)-L-alanyl-gamma-D-glutamyl-L-lysyl-D-alanyl-D-alanine + UDP (R05662, EC 2.4.1.227). Catalysed by UDP-N-acetylglucosamine--N-acetylmuramyl-(pentapeptide) pyrophosphoryl-undecaprenol N-acetylglucosamine transferase: AC233_15790.
* UDP-N-acetylmuramoyl-L-alanyl-D-glutamate => UDP-N-acetylmuramoyl-L-alanyl-gamma-D-glutamyl-meso-2,6-diaminopimelate. ATP + UDP-N-acetylmuramoyl-L-alanyl-D-glutamate + meso-2,6-Diaminoheptanedioate <=> ADP + Orthophosphate + UDP-N-acetylmuramoyl-L-alanyl-gamma-D-glutamyl-meso-2,6-diaminopimelate (R02788, EC 6.3.2.13). Catalysed by UDP-N-acetylmuramoyl-L-alanyl-D-glutamate--2,6-diaminopimelate ligase: AC233_15815.
* UDP-N-acetylmuramoyl-L-alanyl-gamma-D-glutamyl-meso-2,6-diaminopimelate + D-Alanyl-D-alanine => UDP-N-acetylmuramoyl-L-alanyl-D-glutamyl-6-carboxy-L-lysyl-D-alanyl-D-alanine. ATP + UDP-N-acetylmuramoyl-L-alanyl-gamma-D-glutamyl-meso-2,6-diaminopimelate + D-Alanyl-D-alanine <=> ADP + Orthophosphate + UDP-N-acetylmuramoyl-L-alanyl-D-glutamyl-6-carboxy-L-lysyl-D-alanyl-D-alanine (R04617, EC 6.3.2.10). Catalysed by UDP-N-acetylmuramoyl-tripeptide--D-alanyl-D-alanine ligase: AC233_15810.
* UDP-N-acetylmuramoyl-L-alanyl-D-glutamyl-6-carboxy-L-lysyl-D-alanyl-D-alanine + di-trans,poly-cis-Undecaprenyl phosphate => Undecaprenyl-diphospho-N-acetylmuramoyl-L-alanyl-D-glutamyl-meso-2,6-diaminopimeloyl-D-alanyl-D-alanine. UDP-N-acetylmuramoyl-L-alanyl-D-glutamyl-6-carboxy-L-lysyl-D-alanyl-D-alanine + di-trans,poly-cis-Undecaprenyl phosphate <=> UMP + Undecaprenyl-diphospho-N-acetylmuramoyl-L-alanyl-D-glutamyl-meso-2,6-diaminopimeloyl-D-alanyl-D-alanine (R05630, EC 2.7.8.13). Catalysed by phospho-N-acetylmuramoyl-pentapeptide-transferase: AC233_15805.
* Undecaprenyl-diphospho-N-acetylmuramoyl-L-alanyl-D-glutamyl-meso-2,6-diaminopimeloyl-D-alanyl-D-alanine => Undecaprenyl-diphospho-N-acetylmuramoyl-(N-acetylglucosamine)-L-alanyl-D-glutamyl-meso-2,6-diaminopimeloyl-D-alanyl-D-alanine. Undecaprenyl-diphospho-N-acetylmuramoyl-L-alanyl-D-glutamyl-meso-2,6-diaminopimeloyl-D-alanyl-D-alanine + UDP-N-acetyl-alpha-D-glucosamine <=> Undecaprenyl-diphospho-N-acetylmuramoyl-(N-acetylglucosamine)-L-alanyl-D-glutamyl-meso-2,6-diaminopimeloyl-D-alanyl-D-alanine + UDP (R05032, EC 2.4.1.227). Catalysed by UDP-N-acetylglucosamine--N-acetylmuramyl-(pentapeptide) pyrophosphoryl-undecaprenol N-acetylglucosamine transferase: AC233_15790.
* UDP-N-acetyl-3-(1-carboxyvinyl)-D-glucosamine => UDP-N-acetylmuramate. UDP-N-acetylmuramate + NADP+ <=> UDP-N-acetyl-3-(1-carboxyvinyl)-D-glucosamine + NADPH + H+ (R03192, EC 1.3.1.98). Catalysed by UDP-N-acetylmuramate dehydrogenase: AC233_14530.
* D-Alanine <=> D-Alanyl-D-alanine. ATP + 2 D-Alanine <=> ADP + Orthophosphate + D-Alanyl-D-alanine (R01150, EC 6.3.2.4). Catalysed by D-alanine-D-alanine ligase: AC233_15780.
* trans,trans-Farnesyl diphosphate => di-trans,poly-cis-Undecaprenyl diphosphate. trans,trans-Farnesyl diphosphate + 8 Isopentenyl diphosphate <=> di-trans,poly-cis-Undecaprenyl diphosphate + 8 Diphosphate (R06447, EC 2.5.1.31). Catalysed by undecaprenyl diphosphate synthase: AC233_09880.
* di-trans,poly-cis-Undecaprenyl diphosphate => di-trans,poly-cis-Undecaprenyl phosphate. di-trans,poly-cis-Undecaprenyl diphosphate + H2O <=> di-trans,poly-cis-Undecaprenyl phosphate + Orthophosphate (R05627, EC 3.6.1.27). Catalysed by undecaprenyl-diphosphatase: AC233_12710, AC233_14065, AC233_31725.

Other genes on the map
* AC233_15525: peptidoglycan transglycosylase [K03814; EC 2.4.99.28]
* AC233_08325: penicillin-binding protein [K05366; EC 2.4.99.28, 3.4.16.4]
* AC233_08970: penicillin-binding protein [K05366; EC 2.4.99.28, 3.4.16.4]
* AC233_16475: penicillin-binding protein [K05366; EC 2.4.99.28, 3.4.16.4]
* AC233_15795: cell division protein FtsW [K03588; EC 2.4.99.28]
* AC233_00550: ADP-ribosylglycohydrolase [K05837; EC 2.4.99.28]
* AC233_00555: penicillin-binding protein [K05515; EC 3.4.16.4]
* AC233_15820: cell division protein [K03587; EC 3.4.16.4]
* AC233_24020: cell division protein [K03587; EC 3.4.16.4]
* AC233_01340: cytochrome C550 [K07258; EC 3.4.16.4]
* AC233_14840: D-alanyl-D-alanine carboxypeptidase [K07259; EC 3.4.16.4, 3.4.21.-]
